A KEGG organism pathway
Organism: Mannheimia haemolytica USDA-ARS-USMARC-184 (Prokaryotes > Bacteria > other Gammaproteobacteria > Mannheimia)
Derived from the reference map by orthology, which does not show that the pathway is active here.

[Reactions]
* Chorismate => Anthranilate. Chorismate + L-Glutamine <=> Anthranilate + Pyruvate + L-Glutamate (R00986, EC 4.1.3.27). Catalysed by anthranilate synthase component I: trpE (B824_6830); anthranilate synthase component II: B824_6820.

Name of this pathway: Phenazine biosynthesis - Mannheimia haemolytica USDA-ARS-USMARC-184
KEGG pathway mhat00405
Class: Metabolism > Biosynthesis of other secondary metabolites
